# Cardiolipin Biosynthesis CL(18:2(9Z,12Z)/16:1(9Z)/20:3(11Z,14Z,17Z)/16:0) (PW300532)

Organism: Mus musculus
Category: Metabolic
Propagated by homology from PW218824

## Description
Cardiolipin (CL) is an important component of the inner mitochondrial membrane where it constitutes about 20% of the total lipid composition. It is essential for the optimal function of numerous enzymes that are involved in mitochondrial energy metabolism (Wikipedia). Cardiolipin biosynthesis occurs mainly in the mitochondria, but there also exists an alternative synthesis route for CDP-diacylglycerol that takes place in the endoplasmic reticulum. This second route may supplement this pathway. All membrane-localized enzymes are coloured dark green in the image. First, dihydroxyacetone phosphate (or glycerone phosphate) from glycolysis is used by the cytosolic enzyme glycerol-3-phosphate dehydrogenase [NAD(+)] to synthesize sn-glycerol 3-phosphate. Second, the mitochondrial outer membrane enzyme glycerol-3-phosphate acyltransferase esterifies an acyl-group to the sn-1 position of sn-glycerol 3-phosphate to form 1-acyl-sn-glycerol 3-phosphate (lysophosphatidic acid or LPA). Third, the enzyme 1-acyl-sn-glycerol-3-phosphate acyltransferase converts LPA into phosphatidic acid (PA or 1,2-diacyl-sn-glycerol 3-phosphate) by esterifying an acyl-group to the sn-2 position of the glycerol backbone. PA is then transferred to the inner mitochondrial membrane to continue cardiolipin synthesis. Fourth, magnesium-dependent phosphatidate cytidylyltransferase catalyzes the conversion of PA into CDP-diacylglycerol. Fifth, CDP-diacylglycerol--glycerol-3-phosphate 3-phosphatidyltransferase synthesizes phosphatidylglycerophosphate (PGP). Sixth, phosphatidylglycerophosphatase and protein-tyrosine phosphatase dephosphorylates PGP to form phosphatidylglycerol (PG). Last, cardiolipin synthase catalyzes the synthesis of cardiolipin by transferring a phosphatidyl group from a second CDP-diacylglycerol to PG. It requires a divalent metal cation cofactor.

## Proteins
Glycerol-3-phosphate dehydrogenase [NAD(+)], cytoplasmic (Gpd1, P13707); Glycerol-3-phosphate dehydrogenase [NAD(+)], cytoplasmic (Gpd1, Q5DTS5); 1-Acyl-sn-glycerol-3-phosphate acyltransferase epsilon (Agpat5, Q9D1E8); 1-acyl-sn-glycerol-3-phosphate acyltransferase epsilon (Agpat5, Q8CGN6); Phosphatidate cytidylyltransferase 2 (Cds2, Q99L43); Phosphatidate cytidylyltransferase 2 (Cds2, Q6NSU1); CDP-diacylglycerol--glycerol-3-phosphate 3-phosphatidyltransferase, mitochondrial (Pgs1, Q8BHF7); CDP-diacylglycerol--glycerol-3-phosphate 3-phosphatidyltransferase, mitochondrial (Pgs1, Q8R4R7); Phosphatidylglycerophosphatase and protein-tyrosine phosphatase 1 (Ptpmt1, Q66GT5); Phosphatidylglycerophosphatase and protein-tyrosine phosphatase 1 (Ptpmt1, Q9D622); Glycerol-3-phosphate acyltransferase; Cardiolipin synthase

## Genes in the diagram
Gpam, Crls1

## Metabolites
CDP-DG(18:2(9Z,12Z)/16:1(9Z)); Coenzyme A; Cytidine monophosphate; Cytidine triphosphate; Dihydroxyacetone phosphate; Glycerol 3-phosphate; Hydrogen Ion; Linoleoyl-CoA; LysoPA(18:2(9Z,12Z)/0:0); NAD; NADH; PA(18:2(9Z,12Z)/16:1(9Z)); Palmitoleyl-CoA; PG(16:0/16:0); PGP(18:2(9Z,12Z)/16:1(9Z)); Phosphate; Pyrophosphate; Water

## Reactions among these elements
1. Dihydroxyacetone phosphate + NADH => Glycerol 3-phosphate + NAD; catalysed by Glycerol-3-phosphate dehydrogenase [NAD(+)], cytoplasmic (Gpd1)
2. Linoleoyl-CoA + Glycerol 3-phosphate => Coenzyme A + LysoPA(18:2(9Z,12Z)/0:0); catalysed by Glycerol-3-phosphate acyltransferase (Gpam), glycerol-3-phosphate acyltransferase
3. LysoPA(18:2(9Z,12Z)/0:0) + Palmitoleyl-CoA => PA(18:2(9Z,12Z)/16:1(9Z)) + Coenzyme A; catalysed by 1-Acyl-sn-glycerol-3-phosphate acyltransferase epsilon (Agpat5)
4. Cytidine triphosphate + PA(18:2(9Z,12Z)/16:1(9Z)) => Pyrophosphate + CDP-DG(18:2(9Z,12Z)/16:1(9Z)); catalysed by Phosphatidate cytidylyltransferase 2 (Cds2)
5. CDP-DG(18:2(9Z,12Z)/16:1(9Z)) + Glycerol 3-phosphate => PGP(18:2(9Z,12Z)/16:1(9Z)) + Cytidine monophosphate; catalysed by CDP-diacylglycerol--glycerol-3-phosphate 3-phosphatidyltransferase, mitochondrial (Pgs1)